Path2Models BMID000000141529: Cyanoamino acid metabolism
Organism: Desulfovibrio vulgaris (strain Hildenborough / ATCC 29579 / NCIMB 8303)
4 reactions and 5 genes.
The model assigns no subsystems; reactions are grouped by the KEGG pathway of their KEGG reaction, so a group may be only a fragment of its pathway. Arrows are two-way because the pipeline did not curate directions.

- (6R)-5,10-methylenetetrahydrofolate + H2O + glycine ⇌ L-serine + (6S)-5,6,7,8-tetrahydrofolate in the intracellular. 5,10-Methylenetetrahydrofolate:glycine hydroxymethyltransferase (EC 2.1.2.1), encoded by DVU1203 or DVU1684. KEGG R00945.
- formamide + H2O ⇌ NH4(+) + formate in the intracellular. Formamide amidohydrolase (EC 3.5.1.49), encoded by DVU1164. KEGG R00524.
- H(+) + diphosphate(3-) + AMP + L-asparagine zwitterion ⇌ NH4(+) + ATP + L-aspartate(1-) in the intracellular. L-aspartate:ammonia ligase (AMP-forming) (EC 6.3.1.1, 6.3.5.4), encoded by DVU3014 or DVUA0073. KEGG R00483.
- NH4(+) + L-aspartate(1-) ⇌ L-asparagine zwitterion + H2O in the intracellular. L-Asparagine amidohydrolase (EC 3.5.1.1, 3.5.1.38, 3.5.5.4), encoded by DVU3014 or DVUA0073. KEGG R00485.